# Base excision repair - Sphingomonas sp. J315
KEGG pathway spjn03410
Organism: Sphingomonas sp. J315 (Prokaryotes > Bacteria > Alphaproteobacteria > Sphingomonas)
Projected from a reference pathway through KEGG orthologs, so not all of it need apply to this organism.
Only part of this genome's gene assignments is listed here.
Class: Genetic Information Processing > Replication and repair

Base excision repair (BER) is the predominant DNA damage repair pathway for the processing of small base lesions, derived from oxidation and alkylation damages. BER is normally defined as DNA repair initiated by lesion-specific DNA glycosylases and completed by either of the two sub-pathways: short-patch BER where only one nucleotide is replaced and long-patch BER where 2-13 nucleotides are replaced. Each sub-pathway of BER relies on the formation of protein complexes that assemble at the site of the DNA lesion and facilitate repair in a coordinated fashion. This process of complex formation appears to provide an increase in specificity and efficiency to the BER pathway, thereby facilitating the maintenance of genome integrity by preventing the accumulation of highly toxic repair intermediates.

Genes:
- ung (LRS08_12580): uracil-DNA glycosylase [K03648; EC 3.2.2.27]
